ecModel (SysBioChalmers/EnzymeConstrained_humanModels): Fatty acid biosynthesis (part 1 of 2)
Organism: Homo sapiens
208 reactions and 27 genes.

1. Fatty Acyl Coenzyme A Desaturase (N-C22:4CoA -> N-C22:5CoA), EC 1.14.19.1
   H+ + NADH + O2 + (7Z,10Z,13Z,16Z)-docosatetraenoyl-CoA -> (4Z,7Z,10Z,13Z,16Z)-docosapentaenoyl-CoA + 2 H2O + NAD+  (peroxisome)

2. Fatty Acyl Coenzyme A Desaturase (N-C22:5CoA -> N-C22:6CoA), EC 1.14.19.1
   H+ + NADH + O2 + (7Z,10Z,13Z,16Z,19Z)-docosapentaenoyl-CoA -> (4Z,7Z,10Z,13Z,16Z,19Z)-docosahexaenoyl-CoA + 2 H2O + NAD+  (peroxisome)

3. B-Ketoacyl Synthetase (Palmitate, N-C16:0), EC 2.3.1.85
   acetyl-CoA + 20 H+ + 7 malonyl-CoA + 14 NADPH -> 7 CO2 + 8 CoA + 6 H2O + 14 NADP+ + palmitate  (cytosol)

4. Fas180, EC 2.7.1.91
   3 H+ + malonyl-CoA + 2 NADPH + palmitate -> CO2 + CoA + H2O + 2 NADP+ + stearate  (cytosol)

5. (arm)
   H2O + palmitoyl-CoA -> pmet_HMR_0709  (peroxisome)
   Genes: ACOT7 or ACOT2 or PPT1 or BAAT or ACOT4 or ACOT1 or ACOT6 or PPT2 or EGFL8

6. (No1)
   pmet_HMR_0709 [peroxisome] + 0.0075075 prot_O00154 [extracellular] -> CoA [peroxisome] + H+ [peroxisome] + palmitate [peroxisome]
   Genes: ACOT7

7. (No2)
   0.0075075 prot_P49753 [extracellular] + pmet_HMR_0709 [peroxisome] -> CoA [peroxisome] + H+ [peroxisome] + palmitate [peroxisome]
   Genes: ACOT2

8. (No3)
   pmet_HMR_0709 [peroxisome] + 2.442e-05 prot_P50897 [extracellular] -> CoA [peroxisome] + H+ [peroxisome] + palmitate [peroxisome]
   Genes: PPT1

9. (No4)
   pmet_HMR_0709 [peroxisome] + 0.0075075 prot_Q14032 [extracellular] -> CoA [peroxisome] + H+ [peroxisome] + palmitate [peroxisome]
   Genes: BAAT

10. (No5)
   0.0075075 prot_Q8N9L9 [extracellular] + pmet_HMR_0709 [peroxisome] -> CoA [peroxisome] + H+ [peroxisome] + palmitate [peroxisome]
   Genes: ACOT4

11. (No6)
   pmet_HMR_0709 [peroxisome] + 0.0075075 prot_Q86TX2 [extracellular] -> CoA [peroxisome] + H+ [peroxisome] + palmitate [peroxisome]
   Genes: ACOT1

12. (No7)
   pmet_HMR_0709 [peroxisome] + 1.6734e-05 prot_Q3I5F7 [extracellular] -> CoA [peroxisome] + H+ [peroxisome] + palmitate [peroxisome]
   Genes: ACOT6

13. (No8)
   pmet_HMR_0709 [peroxisome] + 1.6734e-05 prot_Q9UMR5 [extracellular] -> CoA [peroxisome] + H+ [peroxisome] + palmitate [peroxisome]
   Genes: PPT2

14. (arm)
   dodecanoyl-[ACP] + H2O -> pmet_HMR_2172  (cytosol)
   Genes: OLAH or FASN

15. (No1)
   pmet_HMR_2172 [cytosol] + 7.8027e-06 prot_Q9NV23 [extracellular] -> [ACP] [cytosol] + H+ [cytosol] + lauric acid [cytosol]
   Genes: OLAH

16. (No1)
   [ACP] [cytosol] + acetyl-CoA [cytosol] + 0.00010288 prot_P49327 [extracellular] -> acetyl-[ACP] [cytosol] + CoA [cytosol]
   Genes: FASN

17. (arm)
   [ACP] + malonyl-CoA -> pmet_HMR_2151  (cytosol)
   Genes: MCAT or FASN

18. (No1)
   pmet_HMR_2151 [cytosol] + 2.7778e-06 prot_Q8IVS2 [extracellular] -> CoA [cytosol] + malonyl-[ACP] [cytosol]
   Genes: MCAT

19. 3-Oxoacyl-Acp Synthase, Mitochondrial Polyunsaturated Fatty Acid Biosynthesis (No1)
   H+ [cytosol] + hexadecanoyl-[ACP] [cytosol] + malonyl-[ACP] [cytosol] + 5.0413e-07 prot_Q9NWU1 [extracellular] -> [ACP] [cytosol] + CO2 [cytosol] + 3-Oxostearoyl-ACP [cytosol]
   Genes: OXSM

20. Fatty Acid Synthase Polyunsaturated Fatty Acid Biosynthesis (No1)
   H+ [cytosol] + NADPH [cytosol] + 3-Oxostearoyl-ACP [cytosol] + 8.0585e-07 prot_P49327 [extracellular] -> NADP+ [cytosol] + 3-Hydroxystearoyl-ACP [cytosol]
   Genes: FASN

21. Fatty Acid Synthase Polyunsaturated Fatty Acid Biosynthesis (No1)
   3-Hydroxystearoyl-ACP [cytosol] + 6.6138e-11 prot_P49327 [extracellular] -> H2O [cytosol] + (2E)-Octadecenoyl-ACP [cytosol]
   Genes: FASN

22. Fatty Acid Synthase Polyunsaturated Fatty Acid Biosynthesis (No1)
   H+ [cytosol] + NADPH [cytosol] + (2E)-Octadecenoyl-ACP [cytosol] + 8.0585e-07 prot_P49327 [extracellular] -> NADP+ [cytosol] + Stearoyl-ACP [cytosol]
   Genes: FASN

23. Oleoyl-Acp Hydrolase (No1)
   H2O [cytosol] + Stearoyl-ACP [cytosol] + 7.8027e-06 prot_Q9NV23 [extracellular] -> [ACP] [cytosol] + H+ [cytosol] + stearate [cytosol]
   Genes: OLAH

24. (No2)
   0.00010288 prot_P49327 [extracellular] + pmet_HMR_2151 [cytosol] -> CoA [cytosol] + malonyl-[ACP] [cytosol]
   Genes: FASN

25. (No2)
   6.6138e-11 prot_P49327 [extracellular] + pmet_HMR_2172 [cytosol] -> [ACP] [cytosol] + H+ [cytosol] + lauric acid [cytosol]
   Genes: FASN

26. (arm)
   H2O + tetradecanoyl-[ACP] -> pmet_HMR_2177  (cytosol)
   Genes: OLAH or FASN

27. (No1)
   7.8027e-06 prot_Q9NV23 [extracellular] + pmet_HMR_2177 [cytosol] -> [ACP] [cytosol] + H+ [cytosol] + myristic acid [cytosol]
   Genes: OLAH

28. (No2)
   6.6138e-11 prot_P49327 [extracellular] + pmet_HMR_2177 [cytosol] -> [ACP] [cytosol] + H+ [cytosol] + myristic acid [cytosol]
   Genes: FASN

29. (arm)
   H2O + hexadecanoyl-[ACP] -> pmet_HMR_2182  (cytosol)
   Genes: OLAH or FASN

30. (No1)
   7.8027e-06 prot_Q9NV23 [extracellular] + pmet_HMR_2182 [cytosol] -> [ACP] [cytosol] + H+ [cytosol] + palmitate [cytosol]
   Genes: OLAH

31. (No2)
   6.6138e-11 prot_P49327 [extracellular] + pmet_HMR_2182 [cytosol] -> [ACP] [cytosol] + H+ [cytosol] + palmitate [cytosol]
   Genes: FASN

32. (arm)
   H2O + tridecanoyl-[ACP] -> pmet_HMR_2248  (cytosol)
   Genes: OLAH or FASN

33. (No1)
   7.8027e-06 prot_Q9NV23 [extracellular] + pmet_HMR_2248 [cytosol] -> [ACP] [cytosol] + H+ [cytosol] + tridecylic acid [cytosol]
   Genes: OLAH

34. (No2)
   6.6138e-11 prot_P49327 [extracellular] + pmet_HMR_2248 [cytosol] -> [ACP] [cytosol] + H+ [cytosol] + tridecylic acid [cytosol]
   Genes: FASN

35. (arm)
   H2O + pentadecanoyl-[ACP] -> pmet_HMR_2253  (cytosol)
   Genes: OLAH or FASN

36. (No1)
   7.8027e-06 prot_Q9NV23 [extracellular] + pmet_HMR_2253 [cytosol] -> [ACP] [cytosol] + H+ [cytosol] + pentadecylic acid [cytosol]
   Genes: OLAH

37. (No2)
   6.6138e-11 prot_P49327 [extracellular] + pmet_HMR_2253 [cytosol] -> [ACP] [cytosol] + H+ [cytosol] + pentadecylic acid [cytosol]
   Genes: FASN

38. (arm)
   H2O + heptadecanoyl-[ACP] -> pmet_HMR_2258  (cytosol)
   Genes: OLAH or FASN

39. (No1)
   7.8027e-06 prot_Q9NV23 [extracellular] + pmet_HMR_2258 [cytosol] -> [ACP] [cytosol] + H+ [cytosol] + margaric acid [cytosol]
   Genes: OLAH

40. (No2)
   6.6138e-11 prot_P49327 [extracellular] + pmet_HMR_2258 [cytosol] -> [ACP] [cytosol] + H+ [cytosol] + margaric acid [cytosol]
   Genes: FASN

41. Fatty Acyl Coenzyme A Desaturase (N-C18:2CoA -> N-C18:3CoA) (No1)
   H+ [cytosol] + linolenoyl-CoA [cytosol] + NADH [cytosol] + O2 [cytosol] + 0.0073409 prot_O95864 [extracellular] -> (6Z,9Z,12Z,15Z)-octadecatetraenoyl-CoA [cytosol] + 2 H2O [cytosol] + NAD+ [cytosol]
   Genes: FADS2

42. Fatty-Acyl Coenzyme A Elongation (N-C20:4CoA) (arm)
   (6Z,9Z,12Z,15Z)-octadecatetraenoyl-CoA + 5 H+ + malonyl-CoA + 4 NADPH + O2 -> pmet_FAEL184  (cytosol)
   Genes: ELOVL5 or ELOVL4 or ELOVL6 or ELOVL2

43. Fatty-Acyl Coenzyme A Elongation (N-C20:4CoA) (No1)
   0.00010288 prot_Q9NYP7 [extracellular] + pmet_FAEL184 [cytosol] -> (8Z,11Z,14Z,17Z)-eicosatetraenoyl-CoA [cytosol] + CO2 [cytosol] + CoA [cytosol] + 3 H2O [cytosol] + 4 NADP+ [cytosol]
   Genes: ELOVL5

44. Fatty Acyl Coenzyme A Desaturase (N-C20:4CoA -> N-C20:5CoA) (No1)
   (8Z,11Z,14Z,17Z)-eicosatetraenoyl-CoA [cytosol] + H+ [cytosol] + NADH [cytosol] + O2 [cytosol] + 0.00079365 prot_O60427 [extracellular] -> (5Z,8Z,11Z,14Z,17Z)-eicosapentaenoyl-CoA [cytosol] + 2 H2O [cytosol] + NAD+ [cytosol]
   Genes: FADS1

45. Fatty-Acyl Coenzyme A Elongation (N-C20:5CoA) (arm)
   (5Z,8Z,11Z,14Z,17Z)-eicosapentaenoyl-CoA + 5 H+ + malonyl-CoA + 4 NADPH + O2 -> pmet_FAEL205  (cytosol)
   Genes: ELOVL5 or ELOVL4 or ELOVL6 or ELOVL2

46. Fatty-Acyl Coenzyme A Elongation (N-C20:5CoA) (No1)
   0.00010288 prot_Q9NYP7 [extracellular] + pmet_FAEL205 [cytosol] -> (7Z,10Z,13Z,16Z,19Z)-docosapentaenoyl-CoA [cytosol] + CO2 [cytosol] + CoA [cytosol] + 3 H2O [cytosol] + 4 NADP+ [cytosol]
   Genes: ELOVL5

47. Fatty-Acyl Coenzyme A Elongation (N-C20:5CoA) (No2)
   0.00010288 prot_Q9GZR5 [extracellular] + pmet_FAEL205 [cytosol] -> (7Z,10Z,13Z,16Z,19Z)-docosapentaenoyl-CoA [cytosol] + CO2 [cytosol] + CoA [cytosol] + 3 H2O [cytosol] + 4 NADP+ [cytosol]
   Genes: ELOVL4

48. Fatty-Acyl Coenzyme A Elongation (N-C20:5CoA) (No3)
   0.00010288 prot_Q9H5J4 [extracellular] + pmet_FAEL205 [cytosol] -> (7Z,10Z,13Z,16Z,19Z)-docosapentaenoyl-CoA [cytosol] + CO2 [cytosol] + CoA [cytosol] + 3 H2O [cytosol] + 4 NADP+ [cytosol]
   Genes: ELOVL6

49. Fatty-Acyl Coenzyme A Elongation (N-C20:5CoA) (No4)
   0.00010288 prot_Q9NXB9 [extracellular] + pmet_FAEL205 [cytosol] -> (7Z,10Z,13Z,16Z,19Z)-docosapentaenoyl-CoA [cytosol] + CO2 [cytosol] + CoA [cytosol] + 3 H2O [cytosol] + 4 NADP+ [cytosol]
   Genes: ELOVL2

50. Fatty-Acyl Coenzyme A Elongation (N-C20:4CoA) (No2)
   0.00010288 prot_Q9GZR5 [extracellular] + pmet_FAEL184 [cytosol] -> (8Z,11Z,14Z,17Z)-eicosatetraenoyl-CoA [cytosol] + CO2 [cytosol] + CoA [cytosol] + 3 H2O [cytosol] + 4 NADP+ [cytosol]
   Genes: ELOVL4

51. Fatty-Acyl Coenzyme A Elongation (N-C20:4CoA) (No3)
   0.00010288 prot_Q9H5J4 [extracellular] + pmet_FAEL184 [cytosol] -> (8Z,11Z,14Z,17Z)-eicosatetraenoyl-CoA [cytosol] + CO2 [cytosol] + CoA [cytosol] + 3 H2O [cytosol] + 4 NADP+ [cytosol]
   Genes: ELOVL6

52. Fatty-Acyl Coenzyme A Elongation (N-C20:4CoA) (No4)
   0.00010288 prot_Q9NXB9 [extracellular] + pmet_FAEL184 [cytosol] -> (8Z,11Z,14Z,17Z)-eicosatetraenoyl-CoA [cytosol] + CO2 [cytosol] + CoA [cytosol] + 3 H2O [cytosol] + 4 NADP+ [cytosol]
   Genes: ELOVL2

53. Fatty Acyl Coenzyme A Desaturase (N-C18:2CoA -> N-C18:3CoA) (arm)
   H+ + linoleoyl-CoA + NADH + O2 -> pmet_DESAT18_9  (cytosol)
   Genes: FADS2 or FADS1

54. Fatty Acyl Coenzyme A Desaturase (N-C18:2CoA -> N-C18:3CoA) (No1)
   0.0073409 prot_O95864 [extracellular] + pmet_DESAT18_9 [cytosol] -> gamma-linolenoyl-CoA [cytosol] + 2 H2O [cytosol] + NAD+ [cytosol]
   Genes: FADS2

55. Fatty-Acyl Coenzyme A Elongation (N-C18:3CoA) (arm)
   gamma-linolenoyl-CoA + 5 H+ + malonyl-CoA + 4 NADPH + O2 -> pmet_FAEL183  (cytosol)
   Genes: ELOVL5 or ELOVL4 or ELOVL6 or ELOVL2

56. Fatty-Acyl Coenzyme A Elongation (N-C18:3CoA) (No1)
   0.00010288 prot_Q9NYP7 [extracellular] + pmet_FAEL183 [cytosol] -> CO2 [cytosol] + CoA [cytosol] + dihomo-gamma-linolenoyl-CoA [cytosol] + 3 H2O [cytosol] + 4 NADP+ [cytosol]
   Genes: ELOVL5

57. Fatty Acyl Coenzyme A Desaturase (N-C20:3CoA -> N-C20:4CoA) (No1)
   dihomo-gamma-linolenoyl-CoA [cytosol] + H+ [cytosol] + NADH [cytosol] + O2 [cytosol] + 0.00079365 prot_O60427 [extracellular] -> arachidonyl-CoA [cytosol] + 2 H2O [cytosol] + NAD+ [cytosol]
   Genes: FADS1

58. Fatty-Acyl Coenzyme A Elongation (N-C20:4CoA) (arm)
   arachidonyl-CoA + 5 H+ + malonyl-CoA + 4 NADPH + O2 -> pmet_FAEL204  (cytosol)
   Genes: ELOVL5 or ELOVL4 or ELOVL6 or ELOVL2

59. Fatty-Acyl Coenzyme A Elongation (N-C20:4CoA) (No1)
   0.00010288 prot_Q9NYP7 [extracellular] + pmet_FAEL204 [cytosol] -> (7Z,10Z,13Z,16Z)-docosatetraenoyl-CoA [cytosol] + CO2 [cytosol] + CoA [cytosol] + 3 H2O [cytosol] + 4 NADP+ [cytosol]
   Genes: ELOVL5

60. Fatty-Acyl Coenzyme A Elongation (N-C20:4CoA) (No2)
   0.00010288 prot_Q9GZR5 [extracellular] + pmet_FAEL204 [cytosol] -> (7Z,10Z,13Z,16Z)-docosatetraenoyl-CoA [cytosol] + CO2 [cytosol] + CoA [cytosol] + 3 H2O [cytosol] + 4 NADP+ [cytosol]
   Genes: ELOVL4

61. Fatty-Acyl Coenzyme A Elongation (N-C20:4CoA) (No3)
   0.00010288 prot_Q9H5J4 [extracellular] + pmet_FAEL204 [cytosol] -> (7Z,10Z,13Z,16Z)-docosatetraenoyl-CoA [cytosol] + CO2 [cytosol] + CoA [cytosol] + 3 H2O [cytosol] + 4 NADP+ [cytosol]
   Genes: ELOVL6

62. Fatty-Acyl Coenzyme A Elongation (N-C20:4CoA) (No4)
   0.00010288 prot_Q9NXB9 [extracellular] + pmet_FAEL204 [cytosol] -> (7Z,10Z,13Z,16Z)-docosatetraenoyl-CoA [cytosol] + CO2 [cytosol] + CoA [cytosol] + 3 H2O [cytosol] + 4 NADP+ [cytosol]
   Genes: ELOVL2

63. Fatty-Acyl Coenzyme A Elongation (N-C18:3CoA) (No2)
   0.00010288 prot_Q9GZR5 [extracellular] + pmet_FAEL183 [cytosol] -> CO2 [cytosol] + CoA [cytosol] + dihomo-gamma-linolenoyl-CoA [cytosol] + 3 H2O [cytosol] + 4 NADP+ [cytosol]
   Genes: ELOVL4

64. Fatty-Acyl Coenzyme A Elongation (N-C18:3CoA) (No3)
   0.00010288 prot_Q9H5J4 [extracellular] + pmet_FAEL183 [cytosol] -> CO2 [cytosol] + CoA [cytosol] + dihomo-gamma-linolenoyl-CoA [cytosol] + 3 H2O [cytosol] + 4 NADP+ [cytosol]
   Genes: ELOVL6

65. Fatty-Acyl Coenzyme A Elongation (N-C18:3CoA) (No4)
   0.00010288 prot_Q9NXB9 [extracellular] + pmet_FAEL183 [cytosol] -> CO2 [cytosol] + CoA [cytosol] + dihomo-gamma-linolenoyl-CoA [cytosol] + 3 H2O [cytosol] + 4 NADP+ [cytosol]
   Genes: ELOVL2

66. Fatty Acyl Coenzyme A Desaturase (N-C18:2CoA -> N-C18:3CoA) (No2)
   0.00079365 prot_O60427 [extracellular] + pmet_DESAT18_9 [cytosol] -> gamma-linolenoyl-CoA [cytosol] + 2 H2O [cytosol] + NAD+ [cytosol]
   Genes: FADS1

67. Fatty Acyl Coenzyme A Synthase (N-C8:0CoA), Lumped Reaction (No1)
   acetyl-CoA [cytosol] + 9 H+ [cytosol] + 3 malonyl-CoA [cytosol] + 6 NADPH [cytosol] + 0.00010288 prot_P49327 [extracellular] -> 3 CO2 [cytosol] + 3 CoA [cytosol] + 3 H2O [cytosol] + 6 NADP+ [cytosol] + octanoyl-CoA [cytosol]
   Genes: FASN

68. Fatty Acyl Coenzyme A Synthase (N-C10:0CoA), EC 2.3.1.86
   3 H+ + malonyl-CoA + 2 NADPH + octanoyl-CoA -> CO2 + CoA + decanoyl-CoA + H2O + 2 NADP+  (cytosol)

69. Fatty-Acyl Coenzyme A Synthase (N-C12:0CoA), EC 2.3.1.86
   decanoyl-CoA + 3 H+ + malonyl-CoA + 2 NADPH -> CO2 + CoA + H2O + lauroyl-CoA + 2 NADP+  (cytosol)

70. Fatty-Acyl Coenzyme A Synthase (N-C14:0CoA), EC 2.3.1.86
   3 H+ + lauroyl-CoA + malonyl-CoA + 2 NADPH -> CO2 + CoA + H2O + myristoyl-CoA + 2 NADP+  (cytosol)

71. Fatty-Acyl Coenzyme A Synthase (N-C16:0CoA), EC 2.3.1.86
   3 H+ + malonyl-CoA + myristoyl-CoA + 2 NADPH -> CO2 + CoA + H2O + 2 NADP+ + palmitoyl-CoA  (cytosol)

72. Fatty-Acyl Coenzyme A Synthase (N-C18:0CoA), EC 2.3.1.86
   3 H+ + malonyl-CoA + 2 NADPH + palmitoyl-CoA -> CO2 + CoA + H2O + 2 NADP+ + stearoyl-CoA  (cytosol)

73. Stearoyl Coenzyme A Desaturase (N-C18:0CoA -> N-C18:1CoA) (No1)
   H+ [cytosol] + NADH [cytosol] + O2 [cytosol] + stearoyl-CoA [cytosol] + 0.00079365 prot_O00767 [extracellular] -> 2 H2O [cytosol] + NAD+ [cytosol] + oleoyl-CoA [cytosol]
   Genes: SCD

74. RE3244C (reversible), EC 5.1.99.4
   NADP+ + oleoyl-CoA -> H+ + NADPH + Trans,Cis-2,9-Octadecadienoyl Coenzyme A  (cytosol)

75. RE3244, EC 5.1.99.4
   H+ + NADPH + Trans,Cis-2,9-Octadecadienoyl Coenzyme A -> NADP+ + oleoyl-CoA  (cytosol)

76. Fatty Acyl Coenzyme A Desaturase (N-C18:1CoA -> N-C18:2CoA) (No1)
   H+ [cytosol] + NADH [cytosol] + O2 [cytosol] + oleoyl-CoA [cytosol] + 0.0073409 prot_O95864 [extracellular] -> (6Z,9Z)-octadecadienoyl-CoA [cytosol] + 2 H2O [cytosol] + NAD+ [cytosol]
   Genes: FADS2

77. RE3243C (reversible), EC 4.2.1.17
   H2O + Trans,Cis-2,9-Octadecadienoyl Coenzyme A -> 3(S)-Hydroxy-Cis-9-Octadecenoyl Coenzyme A  (cytosol)

78. RE3243, EC 4.2.1.17
   3(S)-Hydroxy-Cis-9-Octadecenoyl Coenzyme A -> H2O + Trans,Cis-2,9-Octadecadienoyl Coenzyme A  (cytosol)

79. RE3242C (reversible), EC 2.3.1.16
   NADP+ + 3(S)-Hydroxy-Cis-9-Octadecenoyl Coenzyme A -> H+ + NADPH + 3-Oxo-Cis-9-Octadecenoyl Coenzyme A  (cytosol)

80. RE3242, EC 2.3.1.16
   H+ + NADPH + 3-Oxo-Cis-9-Octadecenoyl Coenzyme A -> NADP+ + 3(S)-Hydroxy-Cis-9-Octadecenoyl Coenzyme A  (cytosol)

81. Stearoyl Coenzyme A Desaturase (N-C18:0CoA -> N-C18:1CoA) (No1)
   H+ [cytosol] + NADH [cytosol] + O2 [cytosol] + stearoyl-CoA [cytosol] + 0.00079365 prot_O00767 [extracellular] -> 2 H2O [cytosol] + NAD+ [cytosol] + 11-Octadecenoyl Coenzyme A [cytosol]
   Genes: SCD

82. Fatty Acyl Coenzyme A Desaturase (N-C18:1CoA -> N-C18:2CoA) (No1)
   H+ [cytosol] + NADH [cytosol] + O2 [cytosol] + 11-Octadecenoyl Coenzyme A [cytosol] + 0.0073409 prot_O95864 [extracellular] -> (6Z,9Z)-octadecadienoyl-CoA [cytosol] + 2 H2O [cytosol] + NAD+ [cytosol]
   Genes: FADS2

83. Stearoyl Coenzyme A Desaturase (N-C18:0CoA -> N-C18:1CoA) (No1)
   H+ [cytosol] + NADH [cytosol] + O2 [cytosol] + stearoyl-CoA [cytosol] + 0.00079365 prot_O00767 [extracellular] -> (2E)-octadecenoyl-CoA [cytosol] + 2 H2O [cytosol] + NAD+ [cytosol]
   Genes: SCD

84. Fatty Acyl Coenzyme A Desaturase (N-C18:1CoA -> N-C18:2CoA) (No1)
   (2E)-octadecenoyl-CoA [cytosol] + H+ [cytosol] + NADH [cytosol] + O2 [cytosol] + 0.0073409 prot_O95864 [extracellular] -> (6Z,9Z)-octadecadienoyl-CoA [cytosol] + 2 H2O [cytosol] + NAD+ [cytosol]
   Genes: FADS2

85. Palmitoyl Coenzyme A Desaturase (N-C16:0CoA -> N-C16:1CoA) (No1)
   H+ [cytosol] + NADH [cytosol] + O2 [cytosol] + palmitoyl-CoA [cytosol] + 0.00079365 prot_O00767 [extracellular] -> 2 H2O [cytosol] + NAD+ [cytosol] + palmitoleoyl-CoA [cytosol]
   Genes: SCD

86. RE3241C (arm)
   H+ + malonyl-CoA + palmitoleoyl-CoA -> pmet_RE3241C  (cytosol)
   Genes: ELOVL5 or ELOVL4 or ELOVL6 or ELOVL2

87. RE3241C (No1)
   0.00010288 prot_Q9NYP7 [extracellular] + pmet_RE3241C [cytosol] -> CO2 [cytosol] + CoA [cytosol] + 3-Oxo-Cis-9-Octadecenoyl Coenzyme A [cytosol]
   Genes: ELOVL5

88. RE3241C (No2)
   0.00010288 prot_Q9GZR5 [extracellular] + pmet_RE3241C [cytosol] -> CO2 [cytosol] + CoA [cytosol] + 3-Oxo-Cis-9-Octadecenoyl Coenzyme A [cytosol]
   Genes: ELOVL4

89. RE3241C (No3)
   0.00010288 prot_Q9H5J4 [extracellular] + pmet_RE3241C [cytosol] -> CO2 [cytosol] + CoA [cytosol] + 3-Oxo-Cis-9-Octadecenoyl Coenzyme A [cytosol]
   Genes: ELOVL6

90. RE3241C (No4)
   0.00010288 prot_Q9NXB9 [extracellular] + pmet_RE3241C [cytosol] -> CO2 [cytosol] + CoA [cytosol] + 3-Oxo-Cis-9-Octadecenoyl Coenzyme A [cytosol]
   Genes: ELOVL2

91. Desaturation of Myristic Acid to 9-Tetradecenoic Acid (No1)
   H+ [cytosol] + myristoyl-CoA [cytosol] + NADH [cytosol] + O2 [cytosol] + 0.0073409 prot_O95864 [extracellular] -> 2 H2O [cytosol] + NAD+ [cytosol] + Tetradecenoyl Coenzyme A (N-C14:1) [cytosol]
   Genes: FADS2

92. (3R)-3-Hydroxytetradecanoyl-[Acyl-Carrier-Protein]:NADP+ Oxidoreductase Fatty Acid Biosynthesis (No1)
   HMA [cytosol] + NADP+ [cytosol] + 6.6138e-11 prot_P49327 [extracellular] -> 3-oxotetradecanoyl-[ACP] [cytosol] + H+ [cytosol] + NADPH [cytosol]
   Genes: FASN

93. RE0569E (No1)
   H+ + malonyl-CoA + eicosanoyl-CoA + 0.00010684 prot_Q9Y4K0 -> CO2 + CoA + 3-oxodocosanoyl-CoA  (extracellular)
   Genes: LOXL2

94. RE0580L (No1)
   H+ [lysosome] + palmitoyl-CoA [lysosome] + malonyl-CoA [lysosome] + 1.5632e-07 prot_P10619 [extracellular] -> CoA [lysosome] + CO2 [lysosome] + 3-oxooctadecanoyl-CoA [lysosome]
   Genes: CTSA

95. RE0580R (arm)
   H+ + malonyl-CoA + palmitoyl-CoA -> pmet_RE0580R  (endoplasmic reticulum)
   Genes: ELOVL5 or ELOVL1 or ELOVL6 or ELOVL2

96. RE0580R (No1)
   0.00010288 prot_Q9NYP7 [extracellular] + pmet_RE0580R [endoplasmic reticulum] -> CO2 [endoplasmic reticulum] + CoA [endoplasmic reticulum] + 3-oxooctadecanoyl-CoA [endoplasmic reticulum]
   Genes: ELOVL5

97. RE0581R (No1)
   H+ [endoplasmic reticulum] + NADPH [endoplasmic reticulum] + 3-oxooctadecanoyl-CoA [endoplasmic reticulum] + 3.8052e-06 prot_Q9BW60 [extracellular] -> NADP+ [endoplasmic reticulum] + 3-hydroxyoctadecanoyl-CoA [endoplasmic reticulum]
   Genes: ELOVL1

98. RE0581R (reversible) (No1)
   NADP+ [endoplasmic reticulum] + 3-hydroxyoctadecanoyl-CoA [endoplasmic reticulum] + 1.4172e-07 prot_Q9BW60 [extracellular] -> H+ [endoplasmic reticulum] + NADPH [endoplasmic reticulum] + 3-oxooctadecanoyl-CoA [endoplasmic reticulum]
   Genes: ELOVL1

99. RE0580R (No2)
   0.00010288 prot_Q9BW60 [extracellular] + pmet_RE0580R [endoplasmic reticulum] -> CO2 [endoplasmic reticulum] + CoA [endoplasmic reticulum] + 3-oxooctadecanoyl-CoA [endoplasmic reticulum]
   Genes: ELOVL1

100. RE0580R (No3)
   0.00010288 prot_Q9H5J4 [extracellular] + pmet_RE0580R [endoplasmic reticulum] -> CO2 [endoplasmic reticulum] + CoA [endoplasmic reticulum] + 3-oxooctadecanoyl-CoA [endoplasmic reticulum]
   Genes: ELOVL6

101. RE0580R (No4)
   0.00010288 prot_Q9NXB9 [extracellular] + pmet_RE0580R [endoplasmic reticulum] -> CO2 [endoplasmic reticulum] + CoA [endoplasmic reticulum] + 3-oxooctadecanoyl-CoA [endoplasmic reticulum]
   Genes: ELOVL2

102. RE3241R (arm)
   H+ + malonyl-CoA + palmitoleoyl-CoA -> pmet_RE3241R  (endoplasmic reticulum)
   Genes: ELOVL5 or ELOVL1 or ELOVL6 or ELOVL2

103. RE3241R (No1)
   0.00010288 prot_Q9NYP7 [extracellular] + pmet_RE3241R [endoplasmic reticulum] -> CO2 [endoplasmic reticulum] + CoA [endoplasmic reticulum] + 3-Oxo-Cis-9-Octadecenoyl Coenzyme A [endoplasmic reticulum]
   Genes: ELOVL5

104. RE3242R (No1)
   H+ [endoplasmic reticulum] + NADPH [endoplasmic reticulum] + 3-Oxo-Cis-9-Octadecenoyl Coenzyme A [endoplasmic reticulum] + 3.8052e-06 prot_Q9BW60 [extracellular] -> NADP+ [endoplasmic reticulum] + 3(S)-Hydroxy-Cis-9-Octadecenoyl Coenzyme A [endoplasmic reticulum]
   Genes: ELOVL1

105. RE3243R (No1)
   3(S)-Hydroxy-Cis-9-Octadecenoyl Coenzyme A [endoplasmic reticulum] + 1.4172e-07 prot_Q9BW60 [extracellular] -> H2O [endoplasmic reticulum] + Trans,Cis-2,9-Octadecadienoyl Coenzyme A [endoplasmic reticulum]
   Genes: ELOVL1

106. RE3244R (No1)
   H+ [endoplasmic reticulum] + NADPH [endoplasmic reticulum] + Trans,Cis-2,9-Octadecadienoyl Coenzyme A [endoplasmic reticulum] + 3.8052e-06 prot_Q9BW60 [extracellular] -> NADP+ [endoplasmic reticulum] + oleoyl-CoA [endoplasmic reticulum]
   Genes: ELOVL1